Valine, leucine and isoleucine degradation in an organism or community that the file does not name
Subsystem of 31800 (SBRG/Pseudomonas_putida_GEMs), a genome-scale metabolic model of an organism or community that the file does not name. It holds 9 reactions and 7 genes.
The model file names no subsystems; reactions are grouped by the subsystem or pathway that their identifiers have in BiGG, VMH, KEGG or MetaCyc, so a group may be only a fragment of its pathway.

1. 3 hydroxyacyl CoA dehydratase 3 hydroxyisobutyryl CoA mitochondria, EC 4.2.1.17
   2-Methylprop-2-enoyl-CoA + H2O => (S)-3-Hydroxyisobutyryl-CoA  (cytosol)

2. methylcrotonoyl CoA carboxylase, EC 6.4.1.4
   3-Methylbut-2-enoyl-CoA + ATP + Bicarbonate => 3-Methylglutaconyl-CoA + ADP + H+ + Phosphate  (cytosol)
   Genes: PP_4065 and PP_4067

3. methylglutaconyl CoA hydratase, EC 4.2.1.18
   3-Methylglutaconyl-CoA + H2O => Hydroxymethylglutaryl CoA  (cytosol)
   Genes: PP_4066
   MetaNetX MNXR100478

4. 2 oxoisovalerate dehydrogenase acylating 3 methyl 2 oxopentanoate, EC 1.2.1.25
   (S)-3-Methyl-2-oxopentanoate + CoA + NAD+ => 2-Methylbutanoyl-CoA + CO2 + NADH  (cytosol)
   Genes: bkdAA [PP_4401] and bkdAB [PP_4402] and bkdB [PP_4403] and lpdV [PP_4404]

5. acyl CoA dehydrogenase 2 Methyl butanoyl CoA, EC 1.3.99.2
   2-Methylbutanoyl-CoA + FAD => Trans-2-Methylbut-2-enoyl-CoA + FADH2  (cytosol)

6. 2 Methylprop 2 enoyl CoA 2 Methylbut 2 enoyl CoA, EC 4.2.1.17
   Trans-2-Methylbut-2-enoyl-CoA + H2O => (S)-3-Hydroxy-2-methylbutyryl-CoA  (cytosol)

7. 3 hydroxyacyl CoA dehydrogenase 2 Methylacetoacetyl CoA, EC 1.1.1.35
   (S)-3-Hydroxy-2-methylbutyryl-CoA + NAD+ <=> 2-Methyl-3-acetoacetyl-CoA + H+ + NADH  (cytosol)

8. 2 Methylacetyl CoA thiolase, EC 2.3.1.16
   2-Methyl-3-acetoacetyl-CoA + CoA => Acetyl-CoA + Propanoyl-CoA  (cytosol)

9. 2 oxoisovalerate dehydrogenase acylating 4 methyl 2 oxopentaoate, EC 1.2.1.25
   4-Methyl-2-oxopentanoate + CoA + NAD+ <=> CO2 + Isovaleryl-CoA + NADH  (cytosol)
   Genes: bkdAA [PP_4401] and bkdAB [PP_4402] and bkdB [PP_4403] and lpdV [PP_4404]

Genes: PP_4065, PP_4067, PP_4066, bkdAA, bkdAB, bkdB, lpdV